lane122s000605_bin.1.o (franciscozorrilla/soil_auxo): Carbohydrates and related molecules
Organism: an organism or community that the file does not name
5 reactions and 2 genes.
The model file names no subsystems; reactions are grouped by the subsystem or pathway that their identifiers have in BiGG, VMH, KEGG or MetaCyc, so a group may be only a fragment of its pathway.

1. Aldehyde dehydrogenase  propanal  NAD (ALDD3)
   H2O + NAD+ + Propanal => 2 H+ + NADH + Propionate (n-C3:0)  (cytosol)
   Genes: k141_187389_flag_1_multi_4_0000_len_1818_2

2. Aldehyde dehydrogenase  methylmalonate semialdehyde  NAD (ALDD4x)
   H2O + S Methylmalonate semialdehyde + NAD+ => 2 H+ + Methylmalonate + NADH  (cytosol)
   Genes: k141_187389_flag_1_multi_4_0000_len_1818_2

3. Inositol catabolic reactions  lumped (INSCR)
   2-Inosose + ATP => ADP + Dihydroxyacetone phosphate + 2 H+ + Malonate semialdehyde  (cytosol)

4. Methyl cis aconitase (MCA)
   2-Methylcitrate <=> Methylisocitrate  (cytosol)

5. Tartrate decarboxylase (TARTDC), EC 4.1.1.73
   H+ + L-tartrate => CO2 + (R)-Glycerate  (cytosol)
   Genes: k141_58549_flag_0_multi_5_4731_len_6636_3

Genes: k141_187389_flag_1_multi_4_0000_len_1818_2, k141_58549_flag_0_multi_5_4731_len_6636_3